D-Glutamine and D-glutamate metabolism in Campylobacter jejuni subsp. jejuni str. RM3420
Subsystem of 1340842.3 (emmamglass/PATHGENN), a genome-scale metabolic model of Campylobacter jejuni subsp. jejuni str. RM3420. It holds 3 reactions and 3 genes.
The model file names no subsystems; reactions are grouped by the subsystem or pathway that their identifiers have in BiGG, VMH, KEGG or MetaCyc, so a group may be only a fragment of its pathway.
Gene identifiers with a prefix, such as cjs:CJS3_1734, appear to be sequence matches in KEGG and can belong to other species.

1. Glutamate Racemase (rxn00193_c), EC 5.1.1.3
   L-Glutamate <-> D-Glutamate  (cytosol)
   Genes: cjs:CJS3_1734

2. UDP-N-acetylmuramoyl-L-alanine:D-glutamate ligase(ADP-forming) (rxn02008_c), EC 6.3.2.9
   UDP-N-acetylmuramoyl-L-alanine + D-Glutamate + ATP -> UDP-N-acetylmuramoyl-L-alanyl-D-glutamate + ADP + Phosphate + H+  (cytosol)
   Genes: cjj:CJJ81176_0458

3. UDP-N-acetylmuramate:L-alanine ligase (ADP-forming) (rxn02286_c), EC 6.3.2.8
   ATP + L-Alanine + UDP-MurNAc -> ADP + Phosphate + H+ + UDP-N-acetylmuramoyl-L-alanine  (cytosol)
   Genes: cji:CJSA_0997